Nitrotoluene degradation in Mycobacterium sp. (strain Spyr1)
Subsystem of Path2Models BMID000000140578, a genome-scale metabolic model of Mycobacterium sp. (strain Spyr1). It holds 5 reactions and 4 genes.
The model assigns no subsystems; reactions are grouped by the KEGG pathway of their KEGG reaction, so a group may be only a fragment of its pathway. Arrows are two-way because the pipeline did not curate directions.

reaction | equation | compartment | EC | gene rule | PMID
acetyl-CoA:2,4-diamino-6-nitrotoluene N-acetyltransferase | acetyl-CoA(4-) + 2,4-Diamino-6-nitrotoluene ⇌ 4-Acetamido-2-amino-6-nitrotoluene + CoA | intracellular | 2.3.1.5 | Mspyr1_03210 | -
R08034 | 2,4-Diamino-6-nitrotoluene ⇌ 2,4-Diamino-6-hydroxylaminotoluene | intracellular | 1.12.7.2, 1.12.99.6, 1.2.7.1, 1.2.7.4, 1.2.99.2, 2.1.1.245 | Mspyr1_09540 or Mspyr1_09550 | -
R08042 | H2O + 2-hydroxylamino-4,6-dinitrotoluene + 2 NAD(+) ⇌ 2 H(+) + 2 NADH(2-) + 2,4,6-trinitrotoluene | intracellular | 1.-.-.- | Mspyr1_10710 | -
R08017 | 2 H(+) + 2 NADH(2-) + 2,4,6-trinitrotoluene ⇌ 4-hydroxylamino-2,6-dinitrotoluene + H2O + 2 NAD(+) | intracellular | 1.-.-.- | Mspyr1_10710 | -
R08014 | 2 H(+) + 2,4,6-trinitrotoluene + 2 NADPH ⇌ 4-hydroxylamino-2,6-dinitrotoluene + H2O + 2 NADP(+) | intracellular | 1.-.-.-, 1.7.1.- | Mspyr1_10710 | -

Genes: Mspyr1_03210, Mspyr1_09540, Mspyr1_09550, Mspyr1_10710